One subsystem of eciML1515-basic (HanhanXioyoge/ECOMAP), a genome-scale metabolic model of Escherichia coli str. K-12 substr. MG1655: 11 reactions and 10 genes.
The model file names no subsystems; reactions are grouped by the subsystem or pathway that their identifiers have in BiGG, VMH, KEGG or MetaCyc, so a group may be only a fragment of its pathway.

1. Glycolaldehyde dehydrogenase, EC 1.2.1.21
   Glycolaldehyde + H2O + NAD+ + 0.0827956 prot_pool => Glycolate + 2 H+ + NADH  (cytosol)
   Genes: aldA

2. Aminomethyltransferase, EC 2.1.2.10
   5-Formyltetrahydrofolate + H+ + 0.280502 prot_pool => H2O + 5,10-Methenyltetrahydrofolate  (cytosol)
   Genes: fau

3. Methenyltetrahydrofolate cyclohydrolase, EC 3.5.4.9, 1.5.1.15
   H2O + 5,10-Methenyltetrahydrofolate + 0.210943 prot_pool => 10-Formyltetrahydrofolate + H+  (cytosol)
   Genes: folD

4. Formyltetrahydrofolate deformylase, EC 3.5.1.10
   10-Formyltetrahydrofolate + H2O + 16.0995 prot_pool => Formate + H+ + 5,6,7,8-Tetrahydrofolate  (cytosol)
   Genes: purU

5. Formate-tetrahydrofolate ligase, EC 6.3.4.3
   ATP + Formate + 5,6,7,8-Tetrahydrofolate => 10-Formyltetrahydrofolate + ADP + Phosphate  (cytosol)

6. Methenyltetrahydrofolate cyclohydrolase (reversible), EC 3.5.4.9, 1.5.1.15
   10-Formyltetrahydrofolate + H+ + 0.210943 prot_pool => H2O + 5,10-Methenyltetrahydrofolate  (cytosol)
   Genes: folD

7. Methylenetetrahydrofolate dehydrogenase (NADP) (reversible), EC 1.5.1.5
   5,10-Methenyltetrahydrofolate + NADPH + 0.210943 prot_pool => 5,10-Methylenetetrahydrofolate + NADP+  (cytosol)
   Genes: folD

8. Methylenetetrahydrofolate dehydrogenase (NADP), EC 1.5.1.5
   5,10-Methylenetetrahydrofolate + NADP+ + 0.210943 prot_pool => 5,10-Methenyltetrahydrofolate + NADPH  (cytosol)
   Genes: folD

9. Tetrahydrofolate aminomethyltransferase, EC 2.1.2.10
   H2O + 5,10-Methenyltetrahydrofolate + 0.0196688 prot_pool => 5-Formyltetrahydrofolate + H+  (cytosol)
   Genes: glyA

10. 5,10-methylenetetrahydrofolate reductase (NADH), EC 1.5.1.20
   2 H+ + 5,10-Methylenetetrahydrofolate + NADH + 0.167187 prot_pool => 5-Methyltetrahydrofolate + NAD+  (cytosol)
   Genes: metF

11. Glycine Cleavage System, EC 1.4.4.2, 1.8.1.4, 2.1.2.10
   Glycine + NAD+ + 5,6,7,8-Tetrahydrofolate + 2.77807 prot_pool => CO2 + 5,10-Methylenetetrahydrofolate + NADH + Ammonium  (cytosol)
   Genes: gcvH and gcvP and lpd and gcvT

Genes: fau, purU, aldA, gcvH, gcvP, lpd, gcvT, folD, metF, glyA

Subsystem: Folate Metabolism